Cardiolipin Biosynthesis CL(i-12:0/14:0/15:0/i-22:0) (SMP0675693)

Organism: Rattus norvegicus
Category: Metabolite Pathway / Metabolic
Propagated by homology from SMP0230938

Description:
Cardiolipin (CL) is an important component of the inner mitochondrial membrane where it constitutes about 20% of the total lipid composition. It is essential for the optimal function of numerous enzymes that are involved in mitochondrial energy metabolism (Wikipedia). Cardiolipin biosynthesis occurs mainly in the mitochondria, but there also exists an alternative synthesis route for CDP-diacylglycerol that takes place in the endoplasmic reticulum. This second route may supplement this pathway. All membrane-localized enzymes are coloured dark green in the image. First, dihydroxyacetone phosphate (or glycerone phosphate) from glycolysis is used by the cytosolic enzyme glycerol-3-phosphate dehydrogenase [NAD(+)] to synthesize sn-glycerol 3-phosphate. Second, the mitochondrial outer membrane enzyme glycerol-3-phosphate acyltransferase esterifies an acyl-group to the sn-1 position of sn-glycerol 3-phosphate to form 1-acyl-sn-glycerol 3-phosphate (lysophosphatidic acid or LPA). Third, the enzyme 1-acyl-sn-glycerol-3-phosphate acyltransferase converts LPA into phosphatidic acid (PA or 1,2-diacyl-sn-glycerol 3-phosphate) by esterifying an acyl-group to the sn-2 position of the glycerol backbone. PA is then transferred to the inner mitochondrial membrane to continue cardiolipin synthesis. Fourth, magnesium-dependent phosphatidate cytidylyltransferase catalyzes the conversion of PA into CDP-diacylglycerol. Fifth, CDP-diacylglycerol--glycerol-3-phosphate 3-phosphatidyltransferase synthesizes phosphatidylglycerophosphate (PGP). Sixth, phosphatidylglycerophosphatase and protein-tyrosine phosphatase dephosphorylates PGP to form phosphatidylglycerol (PG). Last, cardiolipin synthase catalyzes the synthesis of cardiolipin by transferring a phosphatidyl group from a second CDP-diacylglycerol to PG. It requires a divalent metal cation cofactor.

References:
PMID 15057822, PMID 22673903, PMID 15489334, PMID 15632090